# Biotin metabolism - Synechococcus sp. CBW1107
KEGG pathway sycb00780
Organism: Synechococcus sp. CBW1107 (Prokaryotes > Bacteria > Cyanobacteriota > Synechococcus)
Genes are placed on KEGG's reference pathway by orthology. The organism may not use every step.
Only part of this genome's gene assignments is listed here.
Class: Metabolism > Metabolism of cofactors and vitamins

Biotin (vitamin H or vitamin B7) is the essential cofactor of biotin-dependent carboxylases, such as pyruvate carboxylase and acetyl-CoA carboxylase. Mammals cannot synthesize biotin, while in bacteria, fungi, and plants it is synthesized from pimelate thioester through different pathways. In E. coli and many organisms, pimelate thioester is derived from malonyl-ACP. The pathway starts with the methylation to malonyl-ACP methyl ester, followed by the fatty acid chain elongation cycle to form pimeloyl-ACP methyl ester, which is then demethylated to form pimeloyl-ACP. Pimeloyl-ACP is converted to biotin through the final four steps in the biotin bicyclic ring assembly, which are conserved among biotin-producing organisms. In B. subtilis, biotin is derived from pimeloyl-ACP formed by oxidative cleavage of long-chain acyl-ACPs. Some bacteria synthesize biotin from pimeloyl-CoA derived from pimelate. Biotin is covalently attached to biotin-dependent carboxylase by biotin protein ligase, also known as holocarboxylase synthase in mammals, to form an active holocarboxylase. After degradation of the biotinylated carboxylase into biocytin, it is further degraded by biotinidase to release free biotin, which is recycled in holocarboxylase synthesis. Biotin is catabolized by beta-oxidation of the valeric acid side chain or oxidation of sulfur in the heterocyclic ring.

Reactions:
* Malonyl-[acp] methyl ester => 3-Ketoglutaryl-[acp] methyl ester. Malonyl-[acp] methyl ester + Malonyl-[acyl-carrier protein] <=> 3-Ketoglutaryl-[acp] methyl ester + CO2 + Acyl-carrier protein (R10115, EC 2.3.1.179). Catalysed by 3-oxoacyl-[acyl-carrier-protein] synthase II: fabF (I1E95_06300).
* Enoylglutaryl-[acp] methyl ester => Glutaryl-[acp] methyl ester. Enoylglutaryl-[acp] methyl ester + NADPH + H+ <=> Glutaryl-[acp] methyl ester + NADP+ (R10118, EC 1.3.1.10). Catalysed by enoyl-[acyl-carrier protein] reductase I: fabI (I1E95_09410).
* Glutaryl-[acp] methyl ester => 3-Ketopimeloyl-[acp] methyl ester. Glutaryl-[acp] methyl ester + Malonyl-[acyl-carrier protein] <=> 3-Ketopimeloyl-[acp] methyl ester + CO2 + Acyl-carrier protein (R10119, EC 2.3.1.179). Catalysed by 3-oxoacyl-[acyl-carrier-protein] synthase II: fabF.
* Enoylpimeloyl-[acp] methyl ester => Pimeloyl-[acyl-carrier protein] methyl ester. Enoylpimeloyl-[acp] methyl ester + NADPH + H+ <=> Pimeloyl-[acyl-carrier protein] methyl ester + NADP+ (R10122, EC 1.3.1.10). Catalysed by enoyl-[acyl-carrier protein] reductase I: fabI.
